A KEGG organism pathway
Organism: Corynebacterium glutamicum ATCC 13032 (Kyowa Hakko) (Prokaryotes > Bacteria > Actinomycetota > Corynebacterium)
Derived from the reference map by orthology, which does not show that the pathway is active here.

Interactions and regulation (reference wiring, genes placed by orthology):
* Cgl1067 [iscS]/Cgl1232 [iscS] activates Cgl0701 [TST]/Cgl1424 [TST]/Cgl2775 [TST].
* Cgl0215 [moaD] binds Cgl0208 [moeZR]/Cgl2042 [moeZR].
* Cgl0215 [moaD] activates Cgl0209 [MOCS2B].
* Cgl1067 [iscS]/Cgl1232 [iscS] activates Cgl0208 [moeZR]/Cgl2042 [moeZR].

Genes:
* Cgl1240: tRNA-uridine 2-sulfurtransferase [K00566; EC 2.8.1.13]
* Cgl0701: thiosulfate/3-mercaptopyruvate sulfurtransferase [K01011; EC 2.8.1.1, 2.8.1.2]
* Cgl1424: thiosulfate/3-mercaptopyruvate sulfurtransferase [K01011; EC 2.8.1.1, 2.8.1.2]
* Cgl2775: thiosulfate/3-mercaptopyruvate sulfurtransferase [K01011; EC 2.8.1.1, 2.8.1.2]
* Cgl2040: sulfur carrier protein [K03154]
* Cgl0209: molybdopterin synthase catalytic subunit [K03635; EC 2.8.1.12]
* Cgl0215: sulfur-carrier protein [K03636]
* Cgl0211: cyclic pyranopterin monophosphate synthase [K03637; EC 4.6.1.17]
* Cgl1197: GTP 3',8-cyclase [K03639; EC 4.1.99.22]
* Cgl1067: cysteine desulfurase [K04487; EC 2.8.1.7]
* Cgl1232: cysteine desulfurase [K04487; EC 2.8.1.7]
* Cgl0208: sulfur-carrier protein adenylyltransferase/sulfurtransferase [K21147; EC 2.7.7.80, 2.7.7.-, 2.8.1.11, 2.8.1.-]
* Cgl2042: sulfur-carrier protein adenylyltransferase/sulfurtransferase [K21147; EC 2.7.7.80, 2.7.7.-, 2.8.1.11, 2.8.1.-]

The pathway described above: Sulfur relay system - Corynebacterium glutamicum ATCC 13032 (Kyowa Hakko)
KEGG pathway cgl04122
Class: Genetic Information Processing > Folding, sorting and degradation

Ubiquitin and ubiquitin-like proteins (Ubls) are signalling messengers that control many cellular functions, such as cell proliferation, apoptosis, and DNA repair. It is suggested that Ub-protein modification evolved from prokaryotic sulfurtransfer systems. Molybdenum cofactor (Moco) and thiamin are sulfur-containing cofactors whose biosynthesis includes a key sulfur transfer step that uses unique sulfur carrier proteins, MoaD and ThiS. Ubiquitin, MoaD, and ThiS are all structurally related proteins whose C-termini are activated through adenylation by homologous E1-like enzymes. s2T biosynthesis may share similar chemistry with Moco and thiamin synthesis. In Saccharomyces cerevisiae, Urm1 and Uba4 function as part of a ubl protein conjugation system, though they have sequence homology to bacterial sulfur-transfer enzymes and the ability to function in sulfur transfer.
